Others in Enterococcus faecalis Fly1
Subsystem of AGORA2 Enterococcus faecalis Fly1, a genome-scale metabolic model of Enterococcus faecalis Fly1, version 2.01. It holds 3 reactions and 6 genes.

- H2O + Trimetaphosphate ⇌ H+ + triphosphate(5-) in the cytosol. Trimetaphosphate hydrolase, encoded by WP_002389647.1.
- ATP + Dephospho-CoA + H+ ⇌ Adenine + 2-(5-triphosphoribosyl)-3-dephospho-CoA in the cytosol. triphosphoribosyl-dephospho-CoA synthase, encoded by EFKG_RS11285 or WP_002356624.1 or EFKG_RS14120 or WP_002375769.1.
- H2O + Peptide-L-methionine + Oxidized thioredoxin ⇌ Peptide-L-methionine (R)-S-oxide + Reduced thioredoxin in the cytosol. Peptide-methionine thioredoxin-disulfide S-oxidoreductase, encoded by EFKG_RS04675.